# Palmitate Biosynthesis (SMP0393223)

Organism: Escherichia coli SE15
Category: Metabolite Pathway / Metabolic

## Summary
Palmitate is synthesized by stepwise condensation of C2 units to a growing acyl chain. Each elongation cycle results in the addition of two carbons to the acyl chain, and consists of four separate reactions. The pathway starts with acetyl-CoA interacting with hydrogen carbonate through an ATP driven acetyl-CoA carboxylase resulting in a phosphate, an ADP , a hydrogen ion and a malonyl-CoA. The latter compound interacts with a holo-[acp] through a malonyl-CoA-ACP transacylase resulting in a CoA and a malonyl-[acp]. This compound interacts with hydrogen ion, acetyl-CoA through a KASIII resulting in a CoA, carbon dioxide and an acetoacetyl-[acp]. The latter compound interacts with a hydrogen ion through a NADPH driven 3-oxoacyl-[acyl-carrier-protein] reductase resulting in an NADP and a (R) 3-Hydroxybutanoyl-[acp](1). This compound is then dehydrated by a 3-hydroxyacyl-[acyl-carrier-protein] dehydratase resulting in the release of water and a crotonyl-[acp](2). The crotonyl-[acp] interacts with a hydrogen ion through a NADH enoyl-[acyl-carrier-protein] reductase(NAD) resulting in NAD and a butyryl-[acp](3). The butyryl-[acp] interacts with a hydrogen ion, a malonyl-[acp] through a KASI resulting in a holo-[acp],carbon dioxide and a 3-oxo-hexanoyl-[acp](4). The 3-oxo-hexanoyl-[acp] interacts with a hydrogen ion through a NADPH driven 3-oxoacyl-[acyl-carrier-protein] reductase resulting in an NADP and a (R) 3-Hydroxyhexanoyl-[acp](1). This compound is then dehydrated by a 3-hydroxyacyl-[acyl-carrier-protein] dehydratase resulting in the release of water and a trans hex-2-enoyl-[acp](2). The trans hex-2-enoyl-[acp] interacts with a hydrogen ion through a NADH enoyl-[acyl-carrier-protein] reductase(NAD) resulting in NAD and a hexanoyl-[acp](3). The hexanoyl-[acp] interacts with a hydrogen ion, a malonyl-[acp] through a KASI resulting in a holo-[acp],carbon dioxide and a 3-oxo-octanoyl-[acp](4). The 3-oxo-octanoyl-[acp] interacts with a hydrogen ion through a NADPH driven 3-oxoacyl-[acyl-carrier-protein] reductase resulting in an NADP and a (R) 3-Hydroxyoctanoyl-[acp](1). This compound is then dehydrated by a 3-hydroxyacyl-[acyl-carrier-protein] dehydratase resulting in the release of water and a trans oct-2-enoyl-[acp](2). The trans oct-2-enoyl-[acp] interacts with a hydrogen ion through a NADH enoyl-[acyl-carrier-protein] reductase(NAD) resulting in NAD and a octanoyl-[acp](3). The octanoyl-[acp] interacts with a hydrogen ion, a malonyl-[acp] through a KASI resulting in a holo-[acp],carbon dioxide and a 3-oxo-decanoyl-[acp](4). The 3-oxo-decanoyl-[acp] interacts with a hydrogen ion through a NADPH driven 3-oxoacyl-[acyl-carrier-protein] reductase resulting in an NADP and a (R) 3-Hydroxydecanoyl-[acp](1). This compound is then dehydrated by a 3-hydroxyacyl-[acyl-carrier-protein] dehydratase resulting in the release of water and a trans-delta2-decenoyl-[acp](2). The a trans-delta2-decenoyl-[acp] interacts with a hydrogen ion through a NADH enoyl-[acyl-carrier-protein] reductase(NAD) resulting in NAD and a decanoyl-[acp](3). The decanoyl-[acp] interacts with a malonyl-[acp] through a KASI resulting in a holo-[acp],carbon dioxide and a 3-oxo-dodecanoyl-[acp](4). The 3-oxo-dodecanoyl-[acp ]interacts with a hydrogen ion through a NADPH driven 3-oxoacyl-[acyl-carrier-protein] reductase resulting in an NADP and a (R) 3-Hydroxydodecanoyl-[acp](1). This compound is then dehydrated by a 3-hydroxyacyl-[acyl-carrier-protein] dehydratase resulting in the release of water and a trans dodec-2-enoyl-[acp](2). The trans dodec-2-enoyl-[acp] interacts with a hydrogen ion through a NADH enoyl-[acyl-carrier-protein] reductase(NAD) resulting in NAD and a dodecanoyl-[acp](3). This compound can either react with water spontaneously resulting in a hydrogen ion, a holo-[acp] and a dodecanoic acid or it interacts with a hydrogen ion, a malonyl-[acp] through a KASI resulting in a holo-[acp],carbon dioxide and a 3-oxo-myristoyl-[acp](4). The 3-oxo-myristoyl-[acp] interacts with a hydrogen ion through a NADPH driven 3-oxoacyl-[acyl-carrier-protein] reductase resulting in an NADP and a (3R) 3-Hydroxymyristoyl-[acp](1). This compound is then dehydrated by a 3-hydroxyacyl-[acyl-carrier-protein] dehydratase resulting in the release of water and a trans tetradec-2-enoyl-[acp](2). This compound interacts with a hydrogen ion, through a NADH-driven KASI resulting in a NAD and a myristoyl-[acp]. Myristoyl-[acp] with a hydrogen ion, a malonyl-[acp] through a KASI resulting in a holo-[acp],carbon dioxide and a 3-oxo-palmitoyl-[acp](4). The 3-oxo-palmitoyl-[acp] interacts with a hydrogen ion through a NADPH driven 3-oxoacyl-[acyl-carrier-protein] reductase resulting in an NADP and a (3R) 3-Hydroxypalmitoyl-[acp](1). This compound is then dehydrated by a 3-hydroxyacyl-[acyl-carrier-protein] dehydratase resulting in the release of water and a trans hexadecenoyl-[acp](2). The trans hexadecenoyl-[acp] interacts with a hydrogen ion through a NADH enoyl-[acyl-carrier-protein] reductase(NAD) resulting in NAD and a palmitoyl-[acp](3). Palmitoyl then reacts with water spontaneously resulting in a hydrogen ion, a holo-[acp] and palmitic acid. No integral membrane protein required for long chain fatty acid uptake has been identified in E. coli. The transport of long chain fatty acids across the cytoplasmic membrane is dependent on fatty acyl-CoA synthetase. An energised membrane is necessary for fatty acid transport and it has been suggested that uncharged fatty acids flip across the inner membrane by diffusion.

## References
PMID 1355089, PMID 9339543, PMID 9278503, PMID 3040739